Pathway: Metabolic pathways - Vollenhovia emeryi (part 5 of 8)
KEGG pathway vem01100
Organism: Vollenhovia emeryi (Eukaryotes > Animals > Insects > Hymenoptera)
Genes are placed on KEGG's reference pathway by orthology. The organism may not use every step.

Further reactions
[Protein]-L-serine + UDP-N-acetyl-D-galactosamine <=> Tn antigen. UDP-N-acetyl-D-galactosamine + [Protein]-L-serine <=> UDP + Tn antigen (R05907, EC 2.4.1.41). Catalysed by polypeptide N-acetylgalactosaminyltransferase: Pgant1 (105559088), Pgant7 (105567049), Pgant2 (105568143), Pgant35A (105569414).
Tn antigen <=> Thomsen-Friedenreich antigen. UDP-D-galactose + Tn antigen <=> UDP + Thomsen-Friedenreich antigen (R05908, EC 2.4.1.122). Catalysed by glycoprotein-N-acetylgalactosamine 3-beta-galactosyltransferase: 105560593.
L-Threonine <=> 2-Oxobutanoate. L-Threonine <=> 2-Oxobutanoate + Ammonia (R00996, EC 4.3.1.19). Catalysed by threonine dehydratase: 105559092.
(Gal)2 (GlcNAc)2 (S)2 <=> (Gal)1 (GlcNAc)2 (S)2. G01977 + H2O <=> G13073 + D-Galactose (R07807, EC 3.2.1.23). Catalysed by beta-galactosidase: 105563174.
(Gal)1 (GlcNAc)2 (S)2 <=> (Gal)1 (GlcNAc)2 (S)1. G13073 + H2O <=> G13074 + Sulfate (R07808, EC 3.1.6.14). Catalysed by N-acetylglucosamine-6-sulfatase: 105561695.
L-Cystathionine <=> L-Cysteine. L-Cystathionine + H2O <=> L-Cysteine + Ammonia + 2-Oxobutanoate (R01001, EC 4.4.1.1). Catalysed by cystathionine gamma-lyase: Cth (105560809).
N-Acetylneuraminate 9-phosphate <=> N-Acetylneuraminate. N-Acetylneuraminate 9-phosphate + H2O <=> N-Acetylneuraminate + Orthophosphate (R01805, EC 3.1.3.29). Catalysed by N-acylneuraminate-9-phosphatase: 105561235.
L-Tyrosine <=> Tyramine. L-Tyrosine <=> Tyramine + CO2 (R00736, EC 4.1.1.28). Catalysed by aromatic-L-amino-acid/L-tryptophan decarboxylase: 105557138, Ddc.
(2R)-3-Sulfolactate <=> 3-Sulfopyruvate. (2R)-3-Sulfolactate + NAD+ <=> 3-Sulfopyruvate + NADH + H+ (R07136, EC 1.1.1.37). Catalysed by malate dehydrogenase: Mdh1; malate dehydrogenase: 105567080, Mdh2.
L-Aspartate <=> beta-Alanine. L-Aspartate <=> beta-Alanine + CO2 (R00489, EC 4.1.1.11, 4.1.1.15). Catalysed by glutamate decarboxylase: Gad1; sulfinoalanine decarboxylase / aspartate 1-decarboxylase: 105564360, black (105567527).
(GalNAc)2 (GlcA)1 (LIdoA)1 (S)3 <=> (GalNAc)2 (GlcA)1 (LIdoA)1 (S)2. G13041 + H2O <=> G13042 + Sulfate (R07821, EC 3.1.6.13). Catalysed by iduronate 2-sulfatase: Ids.
Acetoacetate <=> (R)-3-Hydroxybutanoate. (R)-3-Hydroxybutanoate + NAD+ <=> Acetoacetate + NADH + H+ (R01361, EC 1.1.1.30). Catalysed by 3-hydroxybutyrate dehydrogenase: 105559323.
L-Serine <=> Pyruvate. L-Serine <=> Pyruvate + Ammonia (R00220, EC 4.3.1.19). Catalysed by threonine dehydratase: 105559092.
Spermine <=> 3-Aminopropanal. Spermine + Oxygen + H2O <=> Spermidine + 3-Aminopropanal + Hydrogen peroxide (R09076, EC 1.5.3.16). Catalysed by spermine oxidase: 105559134.
3-Aminopropanal <=> beta-Alanine. 3-Aminopropanal + NAD+ + H2O <=> beta-Alanine + NADH + H+ (R00904, EC 1.2.1.3). Catalysed by aldehyde dehydrogenase (NAD+): Aldh, 105563591; aldehyde dehydrogenase family 7 member A1: Aldh7A1.
N-Acetyl-alpha-D-galactosamine 1-phosphate <=> UDP-N-acetyl-D-galactosamine. UTP + N-Acetyl-alpha-D-galactosamine 1-phosphate <=> Diphosphate + UDP-N-acetyl-D-galactosamine (R10183, EC 2.7.7.83). Catalysed by UDP-N-acetylglucosamine/UDP-N-acetylgalactosamine diphosphorylase: mmy.
Androstenedione <=> Testosterone. Testosterone + NAD+ <=> Androstenedione + NADH + H+ (R01836, EC 1.1.1.239). Catalysed by 17beta-estradiol 17-dehydrogenase / 3alpha(17beta)-hydroxysteroid dehydrogenase (NAD+) / 3-oxoacyl-[acyl-carrier protein] reductase alpha subunit: 105562490.
Testosterone <=> Dihydrotestosterone. Dihydrotestosterone + NADP+ <=> Testosterone + NADPH + H+ (R02497, EC 1.3.1.22). Catalysed by 3-oxo-5-alpha-steroid 4-dehydrogenase 3 / polyprenol reductase: 105567279.
N4-Acetylaminobutanal <=> 4-Acetamidobutanoate. N4-Acetylaminobutanal + NAD+ + H2O <=> 4-Acetamidobutanoate + NADH + H+ (R05050, EC 1.2.1.3). Catalysed by aldehyde dehydrogenase (NAD+): Aldh, 105563591; aldehyde dehydrogenase family 7 member A1: Aldh7A1.
(S)-Malate <=> Pyruvate + CO2. (S)-Malate + NADP+ <=> Pyruvate + CO2 + NADPH + H+ (R00216, EC 1.1.1.40). Catalysed by malate dehydrogenase (oxaloacetate-decarboxylating)(NADP+): 105557558, Men-b (105566400), Men (105566567).
2,5-Dioxopentanoate <=> 2-Oxoglutarate. 2,5-Dioxopentanoate + NADP+ + H2O <=> 2-Oxoglutarate + NADPH + H+ (R00264, EC 1.2.1.3). Catalysed by aldehyde dehydrogenase (NAD+): Aldh, 105563591.
L-Ornithine <=> L-Glutamate 5-semialdehyde. L-Ornithine + 2-Oxoglutarate <=> L-Glutamate 5-semialdehyde + L-Glutamate (R00667, EC 2.6.1.13). Catalysed by ornithine--oxo-acid transaminase: Oat (105563874).
Phenylpyruvate <=> L-Phenylalanine. L-Phenylalanine + 2-Oxoglutarate <=> Phenylpyruvate + L-Glutamate (R00694, EC 2.6.1.1, 2.6.1.5). Catalysed by aspartate aminotransferase: 105558888; tyrosine aminotransferase: Tat; aspartate aminotransferase, cytoplasmic: Got1; aspartate aminotransferase, mitochondrial: Got2.
Sarcosine <=> Glycine. Sarcosine + Tetrahydrofolate + Electron-transferring flavoprotein <=> Glycine + 5,10-Methylenetetrahydrofolate + Reduced electron-transferring flavoprotein (R00611, EC 1.5.8.3). Catalysed by sarcosine dehydrogenase: 105569751.
UDP-glucuronate <=> UDP-D-xylose. UDP-glucuronate <=> UDP-D-xylose + CO2 (R01384, EC 4.1.1.35). Catalysed by UDP-glucuronate decarboxylase: Uxs (105564966).
myo-Inositol <=> D-Glucuronate. myo-Inositol + Oxygen <=> D-Glucuronate + H2O (R01184, EC 1.13.99.1). Catalysed by inositol oxygenase: Miox (105568753).
N-Acetyl-D-glucosamine <=> N-Acetyl-D-glucosamine 6-phosphate. ATP + N-Acetyl-D-glucosamine <=> ADP + N-Acetyl-D-glucosamine 6-phosphate (R01201, EC 2.7.1.59). Catalysed by N-acetylglucosamine kinase: Nagk (105564115).
N-Acylsphingosine <=> Glucosylceramide. UDP-glucose + N-Acylsphingosine <=> UDP + Glucosylceramide (R01497, EC 2.4.1.80). Catalysed by ceramide glucosyltransferase: GlcT (105568254).
Lactosylceramide <=> Globotriaosylceramide. UDP-D-galactose + Lactosylceramide <=> UDP + Globotriaosylceramide (R05960, EC 2.4.1.228). Catalysed by lactosylceramide 4-alpha-galactosyltransferase: 105565147.
Lc3Cer <=> Lc4Cer. UDP-D-galactose + Lc3Cer <=> UDP + Lc4Cer (R06006, EC 2.4.1.86). Catalysed by beta-1,3-galactosyltransferase 1: 105569173.
Hexadecanoic acid <=> Palmitoyl-CoA. ATP + Hexadecanoic acid + CoA <=> AMP + Palmitoyl-CoA + Diphosphate (R01280, EC 6.2.1.3). Catalysed by long-chain-fatty-acid---CoA ligase: bgm (105565896).
Ubiquinone + NADH + H+ => Ubiquinol + NAD+. Ubiquinone + NADH + H+ + 4 H+ <=> Ubiquinol + NAD+ + 4 H+ (R11945, EC 7.1.1.2). Catalysed by NADH-ubiquinone oxidoreductase chain 1: ND1 (27912165); NADH-ubiquinone oxidoreductase chain 2: ND2 (27912153); NADH-ubiquinone oxidoreductase chain 3: ND3 (27912156); NADH-ubiquinone oxidoreductase chain 4: ND4 (27912166); NADH-ubiquinone oxidoreductase chain 4L: ND4L (27912176); NADH-ubiquinone oxidoreductase chain 5: ND5 (27912170); NADH-ubiquinone oxidoreductase chain 6: ND6 (27912171); NADH dehydrogenase (ubiquinone) Fe-S protein 1: ND-75 (105561557); NADH dehydrogenase (ubiquinone) Fe-S protein 2: ND-49 (105560816); NADH dehydrogenase (ubiquinone) Fe-S protein 3: ND-30 (105559527); NADH dehydrogenase (ubiquinone) Fe-S protein 7: 105557221; NADH dehydrogenase (ubiquinone) Fe-S protein 8: ND-23 (105557992); NADH dehydrogenase (ubiquinone) flavoprotein 1: ND-51 (105563662); NADH dehydrogenase (ubiquinone) flavoprotein 2: ND-24 (105559152).
Ubiquinone + Succinate <=> Ubiquinol + Fumarate (R13223, EC 1.3.5.1). Catalysed by succinate dehydrogenase (ubiquinone) flavoprotein subunit: SdhA.
D-Ribose 5-phosphate <=> 5-Phospho-alpha-D-ribose 1-diphosphate. ATP + D-Ribose 5-phosphate <=> AMP + 5-Phospho-alpha-D-ribose 1-diphosphate (R01049, EC 2.7.6.1). Catalysed by ribose-phosphate pyrophosphokinase: Prps (105565037).
(Glc)3 (GlcNAc)2 (Man)9 (PP-Dol)1 + Protein asparagine <=> Dolichyl diphosphate + (Glc)3 (GlcNAc)2 (Man)9 (Asn)1. Protein asparagine + G00008 <=> Dolichyl diphosphate + G00009 (R05976, EC 2.4.99.18). Catalysed by dolichyl-diphosphooligosaccharide---protein glycosyltransferase subunit 4: 105558635; dolichyl-diphosphooligosaccharide---protein glycosyltransferase subunit 1 (ribophorin I): Rpn1 (105562910); dolichyl-diphosphooligosaccharide---protein glycosyltransferase subunit 2 (ribophorin II): OstDelta (105570695); dolichyl-diphosphooligosaccharide---protein glycosyltransferase subunit DAD1/OST2: Dad1 (105559122); dolichyl-diphosphooligosaccharide---protein glycosyltransferase subunit DDOST/WBP1: Ost48 (105562647).
ADP + Orthophosphate <=> ATP + H2O. ATP + H2O <=> ADP + Orthophosphate (R00086, EC 3.6.1.15). Catalysed by nucleoside-triphosphatase: 105564759.
Malonyl-[acyl-carrier protein] + Hexadecanoyl-[acp] <=> 3-Oxostearoyl-[acp]. Hexadecanoyl-[acp] + Malonyl-[acyl-carrier protein] <=> 3-Oxostearoyl-[acp] + Acyl-carrier protein + CO2 (R07762, EC 2.3.1.179, 2.3.1.199). Catalysed by 3-oxoacyl-[acyl-carrier-protein] synthase II: 105564863; elongation of very long chain fatty acids protein 6: Baldspot (105570565).
Tetradecanoyl-[acp] <=> Tetradecanoic acid. Tetradecanoyl-[acp] + H2O <=> Acyl-carrier protein + Tetradecanoic acid (R08159, EC 3.1.2.14). Catalysed by fatty acid synthase, animal type: FASN1.
Hexadecanoyl-[acp] <=> Hexadecanoic acid. Hexadecanoyl-[acp] + H2O <=> Acyl-carrier protein + Hexadecanoic acid (R01706, EC 2.3.1.85). Catalysed by fatty acid synthase, animal type: FASN1.
Palmitoyl-CoA + Retinol <=> CoA + Retinyl palmitate (R02367, EC 2.3.1.76). Catalysed by diacylglycerol O-acyltransferase 1: mdy.
Retinol <=> Retinal. Retinol + NAD+ <=> Retinal + NADH + H+ (R02124, EC 1.1.1.1). Catalysed by S-(hydroxymethyl)glutathione dehydrogenase / alcohol dehydrogenase: Fdh (105558521).
Links Retinol and Retinyl ester. Acyl-CoA + Retinol <=> CoA + Retinyl ester (R02366, EC 2.3.1.76). Catalysed by diacylglycerol O-acyltransferase 1: mdy.
11-cis-Retinol <=> 11-cis-Retinyl palmitate. Palmitoyl-CoA + 11-cis-Retinol <=> CoA + 11-cis-Retinyl palmitate (R08381, EC 2.3.1.76). Catalysed by diacylglycerol O-acyltransferase 1: mdy.
Retinol <=> Retinal. Retinol + NADP+ <=> Retinal + NADPH + H+ (R08379, EC 1.1.1.300). Catalysed by dehydrogenase/reductase SDR family member 4: DHRS4 (105563830); retinol dehydrogenase 13: 105564621.
Malonyl-CoA <=> Very-long-chain 3-oxoacyl-CoA. Very-long-chain acyl-CoA + Malonyl-CoA <=> Very-long-chain 3-oxoacyl-CoA + CO2 + CoA (R10825, EC 2.3.1.199). Catalysed by elongation of very long chain fatty acids protein 6: Baldspot; elongation of very long chain fatty acids protein 1: 105559518; elongation of very long chain fatty acids protein 4: 105557442, 105558649, 105559046, 105559720, 105567243, sit (105567412), 105568169, 105569921, 105570472.
Acetoacetyl-CoA <=> Acetoacetate. Succinyl-CoA + Acetoacetate <=> Succinate + Acetoacetyl-CoA (R00410, EC 2.8.3.5). Catalysed by 3-oxoacid CoA-transferase: SCOT (105561199).
Cholesterol <=> 7-Dehydrocholesterol. Cholesterol + Oxygen + NADH + H+ <=> 7-Dehydrocholesterol + NAD+ + 2 H2O (R11007, EC 1.14.19.21). Catalysed by cholesterol 7-desaturase: nvd (105563098).
Cholesterol <=> 7-Dehydrocholesterol. Cholesterol + Oxygen + NADPH + H+ <=> 7-Dehydrocholesterol + NADP+ + 2 H2O (R11008, EC 1.14.19.21). Catalysed by cholesterol 7-desaturase: nvd.
beta-Alanine <=> Carnosine. Carnosine + H2O <=> beta-Alanine + L-Histidine (R01166, EC 3.4.13.18). Catalysed by cytosolic nonspecific dipeptidase: Cndp2 (105564520).
3-Oxopropanoate <=> beta-Alanine. beta-Alanine + 2-Oxoglutarate <=> 3-Oxopropanoate + L-Glutamate (R00908, EC 2.6.1.19). Catalysed by 4-aminobutyrate aminotransferase / (S)-3-amino-2-methylpropionate transaminase: Gabat.
Propanoyl-CoA <=> 2-Methylacetoacetyl-CoA. Propanoyl-CoA + Acetyl-CoA <=> CoA + 2-Methylacetoacetyl-CoA (R00927, EC 2.3.1.16). Catalysed by acetyl-CoA acyltransferase 2: yip2; acetyl-CoA acyltransferase: Mtpbeta.
Propanoyl-CoA <=> Enzyme N6-(S-propyldihydrolipoyl)lysine. Propanoyl-CoA + Enzyme N6-(dihydrolipoyl)lysine <=> CoA + Enzyme N6-(S-propyldihydrolipoyl)lysine (R10998, EC 2.3.1.168). Catalysed by 2-oxoisovalerate dehydrogenase E2 component (dihydrolipoyl transacylase): Dbct.
L-Glutamate <=> L-Glutamine. L-Glutamine + H2O <=> L-Glutamate + Ammonia (R00256, EC 3.5.1.2, 6.3.5.5). Catalysed by glutaminase: GLS (105564785); carbamoyl-phosphate synthase / aspartate carbamoyltransferase / dihydroorotase: rudimentary.
2-Oxoglutaramate <=> 2-Oxoglutarate. 2-Oxoglutaramate + H2O <=> 2-Oxoglutarate + Ammonia (R00269, EC 3.5.1.3). Catalysed by omega-amidase: 105562857.
2-Oxoglutarate <=> L-Glutamate. 2 L-Glutamate + NAD+ <=> L-Glutamine + 2-Oxoglutarate + NADH + H+ (R00093, EC 1.4.1.14). Catalysed by glutamate synthase (NADH): 105559493.
L-Glutamate <=> (S)-1-Pyrroline-5-carboxylate. (S)-1-Pyrroline-5-carboxylate + NAD+ + 2 H2O <=> L-Glutamate + NADH + H+ (R00707, EC 1.2.1.88). Catalysed by 1-pyrroline-5-carboxylate dehydrogenase: P5CDh1.
2-Oxoglutarate <=> L-Glutamate. L-Glutamate + NAD+ + H2O <=> 2-Oxoglutarate + Ammonia + NADH + H+ (R00243, EC 1.4.1.3). Catalysed by glutamate dehydrogenase (NAD(P)+): Gdh.
Glycine + 2-Oxoglutarate <=> Glyoxylate + L-Glutamate. Glycine + H2O + Oxygen <=> Glyoxylate + Ammonia + Hydrogen peroxide (R00366, EC 1.4.3.3). Catalysed by D-amino-acid oxidase: Daao2 (105564605).
Glyoxylate <=> Glycolate. Glycolate + NADP+ <=> Glyoxylate + NADPH + H+ (R00465, EC 1.1.1.79). Catalysed by glyoxylate/hydroxypyruvate reductase: 105560625, 105569191.
(4R)-4-Hydroxy-2-oxoglutarate <=> L-erythro-4-Hydroxyglutamate. L-erythro-4-Hydroxyglutamate + 2-Oxoglutarate <=> (4R)-4-Hydroxy-2-oxoglutarate + L-Glutamate (R05052, EC 2.6.1.1). Catalysed by aspartate aminotransferase: 105558888; aspartate aminotransferase, cytoplasmic: Got1; aspartate aminotransferase, mitochondrial: Got2.
L-erythro-4-Hydroxyglutamate <=> L-1-Pyrroline-3-hydroxy-5-carboxylate. L-1-Pyrroline-3-hydroxy-5-carboxylate + NAD+ + 2 H2O <=> L-erythro-4-Hydroxyglutamate + NADH + H+ (R04444, EC 1.2.1.88). Catalysed by 1-pyrroline-5-carboxylate dehydrogenase: P5CDh1.
L-erythro-4-Hydroxyglutamate <=> L-1-Pyrroline-3-hydroxy-5-carboxylate. L-1-Pyrroline-3-hydroxy-5-carboxylate + NADP+ + 2 H2O <=> L-erythro-4-Hydroxyglutamate + NADPH + H+ (R04445, EC 1.2.1.88). Catalysed by 1-pyrroline-5-carboxylate dehydrogenase: P5CDh1.
L-erythro-4-Hydroxyglutamate <=> L-4-Hydroxyglutamate semialdehyde. L-erythro-4-Hydroxyglutamate + NADH + H+ <=> L-4-Hydroxyglutamate semialdehyde + NAD+ + H2O (R05051, EC 1.2.1.88). Catalysed by 1-pyrroline-5-carboxylate dehydrogenase: P5CDh1.
L-Serine + Glyoxylate <=> Glycine + Hydroxypyruvate. L-Serine + Pyruvate <=> Hydroxypyruvate + L-Alanine (R00585, EC 2.6.1.51). Catalysed by alanine-glyoxylate transaminase / serine-glyoxylate transaminase / serine-pyruvate transaminase: Agxt.
Pyridoxine <=> Pyridoxine phosphate. ATP + Pyridoxine <=> ADP + Pyridoxine phosphate (R01909, EC 2.7.1.35). Catalysed by pyridoxine kinase: Pdxk (105564877).
Pyridoxine <=> Pyridoxine phosphate. Pyridoxine + Orthophosphate <=> Pyridoxine phosphate + H2O (R01911, EC 3.1.3.74). Catalysed by pyridoxal phosphate phosphatase PHOSPHO2: 105562624.
Hydroxypyruvate <=> 2-Hydroxy-3-oxopropanoate (R01394, EC 5.3.1.22). Catalysed by hydroxypyruvate isomerase: Gip (105563563).
Glycine <=> L-2-Amino-3-oxobutanoic acid. Acetyl-CoA + Glycine <=> CoA + L-2-Amino-3-oxobutanoic acid (R00371, EC 2.3.1.29). Catalysed by glycine C-acetyltransferase: Gcat (105557807).
Glycine <=> L-Threonine. L-Threonine <=> Glycine + Acetaldehyde (R00751, EC 4.1.2.48). Catalysed by threonine aldolase: 105570187.
L-Threonine <=> L-2-Amino-3-oxobutanoic acid. L-Threonine + NAD+ <=> L-2-Amino-3-oxobutanoic acid + NADH + H+ (R01465, EC 1.1.1.103). Catalysed by threonine 3-dehydrogenase: Tdh (105565064).
D-Aspartate <=> Oxaloacetate. D-Aspartate + H2O + Oxygen <=> Oxaloacetate + Ammonia + Hydrogen peroxide (R00359, EC 1.4.3.1). Catalysed by D-aspartate oxidase: Daao1 (105569525).
Acetate <=> Acetyl adenylate. ATP + Acetate <=> Diphosphate + Acetyl adenylate (R00316, EC 6.2.1.1). Catalysed by acetyl-CoA synthetase: AcCoAS.
Acetyl adenylate <=> Acetyl-CoA. Acetyl adenylate + CoA <=> AMP + Acetyl-CoA (R00236, EC 6.2.1.1). Catalysed by acetyl-CoA synthetase: AcCoAS.
Acetaldehyde <=> Acetate. Acetaldehyde + NAD+ + H2O <=> Acetate + NADH + H+ (R00710, EC 1.2.1.3). Catalysed by aldehyde dehydrogenase (NAD+): Aldh, 105563591; aldehyde dehydrogenase family 7 member A1: Aldh7A1.
Acetyl phosphate <=> Acetate. Acetyl phosphate + H2O <=> Acetate + Orthophosphate (R00317, EC 3.6.1.7). Catalysed by acylphosphatase: 105561949.
Pyruvate <=> Acetyl-CoA. Pyruvate + CoA + NAD+ <=> Acetyl-CoA + CO2 + NADH + H+ (R00209, EC 1.2.1.104). Catalysed by pyruvate dehydrogenase E1 component subunit alpha: 105558468, 105561227, 105565198; pyruvate dehydrogenase E1 component subunit beta: 105561933, Pdhb (105563348); dihydrolipoyl dehydrogenase: 105558479, 105563690; pyruvate dehydrogenase E2 component (dihydrolipoyllysine-residue acetyltransferase): 105558852, muc (105560099), 105561660.
Pyruvate <=> (S)-Lactate. (S)-Lactate + NAD+ <=> Pyruvate + NADH + H+ (R00703, EC 1.1.1.27). Catalysed by L-lactate dehydrogenase: 105564540, 105564541.
Pyruvate <=> L-Cysteine. L-Cysteine + H2O <=> Hydrogen sulfide + Pyruvate + Ammonia (R00782, EC 4.4.1.1, 4.4.1.13). Catalysed by kynurenine---oxoglutarate transaminase / cysteine-S-conjugate beta-lyase / glutamine---phenylpyruvate transaminase: Kyat; cystathionine gamma-lyase: Cth.
L-Cystine <=> Thiocysteine. L-Cystine + H2O <=> Pyruvate + Ammonia + Thiocysteine (R02408, EC 4.4.1.1, 4.4.1.13). Catalysed by kynurenine---oxoglutarate transaminase / cysteine-S-conjugate beta-lyase / glutamine---phenylpyruvate transaminase: Kyat; cystathionine gamma-lyase: Cth.
L-Cysteate <=> 3-Sulfopyruvate. L-Cysteate + 2-Oxoglutarate <=> 3-Sulfopyruvate + L-Glutamate (R02433, EC 2.6.1.1). Catalysed by aspartate aminotransferase: 105558888; aspartate aminotransferase, cytoplasmic: Got1; aspartate aminotransferase, mitochondrial: Got2.
3-Sulfinylpyruvate <=> 3-Sulfino-L-alanine. 3-Sulfino-L-alanine + 2-Oxoglutarate <=> 3-Sulfinylpyruvate + L-Glutamate (R02619, EC 2.6.1.1). Catalysed by aspartate aminotransferase: 105558888; aspartate aminotransferase, cytoplasmic: Got1; aspartate aminotransferase, mitochondrial: Got2.
3-Sulfino-L-alanine <=> L-Cysteine. L-Cysteine + Oxygen <=> 3-Sulfino-L-alanine (R00893, EC 1.13.11.20). Catalysed by cysteine dioxygenase: 105564992.
3-Sulfino-L-alanine <=> Hypotaurine. 3-Sulfino-L-alanine <=> Hypotaurine + CO2 (R02466, EC 4.1.1.15, 4.1.1.29). Catalysed by glutamate decarboxylase: Gad1; sulfinoalanine decarboxylase / aspartate 1-decarboxylase: 105564360, black.
Taurine <=> L-Cysteate. L-Cysteate <=> Taurine + CO2 (R01682, EC 4.1.1.15, 4.1.1.29). Catalysed by glutamate decarboxylase: Gad1; sulfinoalanine decarboxylase / aspartate 1-decarboxylase: 105564360, black.
Mercaptopyruvate <=> L-Cysteine. L-Cysteine + 2-Oxoglutarate <=> Mercaptopyruvate + Glutamate (R00896, EC 2.6.1.1). Catalysed by aspartate aminotransferase: 105558888; aspartate aminotransferase, cytoplasmic: Got1; aspartate aminotransferase, mitochondrial: Got2.
Phosphoenolpyruvate <=> Pyruvate. Nucleoside triphosphate + Pyruvate <=> NDP + Phosphoenolpyruvate (R02320, EC 2.7.1.40). Catalysed by pyruvate kinase: 105567284.
2-Oxoglutarate <=> Succinyl-CoA. 2-Oxoglutarate + CoA + NAD+ <=> Succinyl-CoA + CO2 + NADH + H+ (R08549, EC 1.2.1.105). Catalysed by 2-oxoglutarate dehydrogenase E1 component: Nc73EF; dihydrolipoyl dehydrogenase: 105558479, 105563690.
D-Glutamate <=> D-Glutamine. D-Glutamine + H2O <=> D-Glutamate + Ammonia (R01579, EC 3.5.1.2). Catalysed by glutaminase: GLS.
2-Methylpropanoyl-CoA <=> 2-Methylprop-2-enoyl-CoA. 2-Methylpropanoyl-CoA + Acceptor <=> 2-Methylprop-2-enoyl-CoA + Reduced acceptor (R02661, EC 1.3.8.1, 1.3.8.7). Catalysed by butyryl-CoA dehydrogenase: Arc42; acyl-CoA dehydrogenase: Mcad.
2-Methylprop-2-enoyl-CoA <=> (S)-3-Hydroxyisobutyryl-CoA. 2-Methylprop-2-enoyl-CoA + H2O <=> (S)-3-Hydroxyisobutyryl-CoA (R04224, EC 4.2.1.17). Catalysed by enoyl-CoA hydratase: Echs1; enoyl-CoA hydratase / long-chain 3-hydroxyacyl-CoA dehydrogenase: Mtpalpha.
(S)-3-Hydroxyisobutyryl-CoA <=> (S)-3-Hydroxyisobutyrate. (S)-3-Hydroxyisobutyryl-CoA + H2O <=> CoA + (S)-3-Hydroxyisobutyrate (R05064, EC 3.1.2.4). Catalysed by 3-hydroxyisobutyryl-CoA hydrolase: Hibch.
(S)-Methylmalonate semialdehyde <=> Propanoyl-CoA. (S)-Methylmalonate semialdehyde + CoA + NAD+ <=> Propanoyl-CoA + CO2 + NADH + H+ (R00935, EC 1.2.1.27). Catalysed by malonate-semialdehyde dehydrogenase (acetylating) / methylmalonate-semialdehyde dehydrogenase: 105565013.
(S)-Methylmalonate semialdehyde <=> Methylmalonate. (S)-Methylmalonate semialdehyde + NAD+ + H2O <=> Methylmalonate + NADH + H+ (R03869, EC 1.2.1.3). Catalysed by aldehyde dehydrogenase (NAD+): Aldh, 105563591; aldehyde dehydrogenase family 7 member A1: Aldh7A1.
(S)-Methylmalonate semialdehyde <=> L-3-Aminoisobutanoate. L-3-Aminoisobutanoate + 2-Oxoglutarate <=> (S)-Methylmalonate semialdehyde + L-Glutamate (R04188, EC 2.6.1.22). Catalysed by 4-aminobutyrate aminotransferase / (S)-3-amino-2-methylpropionate transaminase: Gabat.
2-Methylpropanoyl-CoA <=> [Dihydrolipoyllysine-residue (2-methylpropanoyl)transferase] S-(2-methylpropanoyl)dihydrolipoyllysine. 2-Methylpropanoyl-CoA + Enzyme N6-(dihydrolipoyl)lysine <=> CoA + [Dihydrolipoyllysine-residue (2-methylpropanoyl)transferase] S-(2-methylpropanoyl)dihydrolipoyllysine (R02662, EC 2.3.1.168). Catalysed by 2-oxoisovalerate dehydrogenase E2 component (dihydrolipoyl transacylase): Dbct.
(9Z,12Z,15Z)-Octadecatrienoic acid <=> Phosphatidylcholine. Phosphatidylcholine + H2O <=> 1-Acyl-sn-glycero-3-phosphocholine + (9Z,12Z,15Z)-Octadecatrienoic acid (R07859, EC 3.1.1.4). Catalysed by secretory phospholipase A2: GXIVsPLA2 (105563230), 105563336, GIIIspla2 (105563540); phospholipase B1, membrane-associated: 105569880.
Phosphatidylcholine <=> Phosphatidate. Phosphatidylcholine + H2O <=> Phosphatidate + Choline (R01310, EC 3.1.4.4). Catalysed by phospholipase D1/2: Pld (105561603); phospholipase D3/4: 105568340.
Phosphatidylcholine <=> Phosphatidylserine. Phosphatidylcholine + L-Serine <=> Phosphatidylserine + Choline (R07377). Catalysed by phosphatidylserine synthase 1: l(3)77CDf (105567450).
Phenylpyruvate <=> 2-Hydroxyphenylacetate. Phenylpyruvate + Oxygen <=> 2-Hydroxyphenylacetate + CO2 (R01372, EC 1.13.11.27). Catalysed by 4-hydroxyphenylpyruvate dioxygenase: Hpd.
L-Phenylalanine <=> Phenethylamine. L-Phenylalanine <=> Phenethylamine + CO2 (R00699, EC 4.1.1.28). Catalysed by aromatic-L-amino-acid/L-tryptophan decarboxylase: 105557138, Ddc.
L-Phenylalanine <=> L-Tyrosine. Tetrahydrobiopterin + L-Phenylalanine + Oxygen <=> Dihydrobiopterin + L-Tyrosine + H2O (R01795, EC 1.14.16.1). Catalysed by phenylalanine-4-hydroxylase: Hn (105567274).
Caffeate <=> Caffeoyl-CoA. ATP + Caffeate + CoA <=> AMP + Diphosphate + Caffeoyl-CoA (R01943, EC 6.2.1.12). Catalysed by 4-coumarate--CoA ligase: 105564474, 105564528, 105564532.
Ferulate <=> Feruloyl-CoA. ATP + Ferulate + CoA <=> AMP + Diphosphate + Feruloyl-CoA (R02194, EC 6.2.1.12). Catalysed by 4-coumarate--CoA ligase: 105564474, 105564528, 105564532.
Sinapate <=> Sinapoyl-CoA. ATP + Sinapate + CoA <=> AMP + Diphosphate + Sinapoyl-CoA (R02221, EC 6.2.1.12). Catalysed by 4-coumarate--CoA ligase: 105564474, 105564528, 105564532.
5-Hydroxyferulic acid <=> 5-Hydroxyferuloyl-CoA. 5-Hydroxyferulic acid + CoA + ATP <=> 5-Hydroxyferuloyl-CoA + AMP + Diphosphate (R06583, EC 6.2.1.12). Catalysed by 4-coumarate--CoA ligase: 105564474, 105564528, 105564532.
4-Coumaryl alcohol <=> p-Hydroxyphenyl lignin (R04007, EC 1.11.1.7). Catalysed by peroxidase: 105562963; peroxiredoxin 6: Prx6a (105566444).
Coniferyl alcohol <=> Guaiacyl lignin (R02596, EC 1.11.1.7). Catalysed by peroxidase: 105562963; peroxiredoxin 6: Prx6a.
Sinapyl alcohol <=> Syringyl lignin (R03919, EC 1.11.1.7). Catalysed by peroxidase: 105562963; peroxiredoxin 6: Prx6a.
2,3-Bisphospho-D-glycerate <=> 2-Phospho-D-glycerate. 2,3-Bisphospho-D-glycerate + H2O <=> 2-Phospho-D-glycerate + Orthophosphate (R09532, EC 3.1.3.80). Catalysed by multiple inositol-polyphosphate phosphatase / 2,3-bisphosphoglycerate 3-phosphatase: 105556286, 105562094, Mipp1 (105565679).
D-Ribulose 5-phosphate <=> D-Ribulose. ATP + D-Ribulose <=> ADP + D-Ribulose 5-phosphate (R01526, EC 2.7.1.47). Catalysed by D-ribulokinase: 105567746.
GMP <=> GDP. GDP + H2O <=> GMP + Orthophosphate (R00328, EC 3.6.1.6). Catalysed by ectonucleoside triphosphate diphosphohydrolase 5/6: NTPase (105561611); soluble calcium-activated nucleotidase 1: 105567792.
Guanosine 3'-diphosphate 5'-triphosphate <=> Guanosine 3',5'-bis(diphosphate). Guanosine 3'-diphosphate 5'-triphosphate + H2O <=> Guanosine 3',5'-bis(diphosphate) + Orthophosphate (R03409, EC 3.6.1.11). Catalysed by exopolyphosphatase: pn (105568997).
Guanosine 3',5'-bis(diphosphate) <=> GDP. Guanosine 3',5'-bis(diphosphate) + H2O <=> GDP + Diphosphate (R00336, EC 3.1.7.2). Catalysed by guanosine-3',5'-bis(diphosphate) 3'-pyrophosphohydrolase: Mesh1 (105567283).
GDP <=> GTP. GTP + Pyruvate <=> GDP + Phosphoenolpyruvate (R00430, EC 2.7.1.40). Catalysed by pyruvate kinase: 105567284.
GTP <=> 3',5'-Cyclic GMP. GTP <=> 3',5'-Cyclic GMP + Diphosphate (R00434, EC 4.6.1.1, 4.6.1.2). Catalysed by adenylate cyclase: ACXD (105557515); guanylate cyclase, other: 105567815; adenylate cyclase 2: Adcy2 (105559069); adenylate cyclase 3: Ac3 (105567376); adenylate cyclase 5: 105563054; adenylate cyclase 8: Adcy8 (105566125); adenylate cyclase 9: Ac13E (105564754); adenylate cyclase 10: 105568713; guanylate cyclase soluble subunit alpha: Gycalpha99B (105564904); guanylate cyclase soluble subunit beta: Gycbeta100B (105564906); guanylate cyclase 2F: 105570194.
3',5'-Cyclic GMP <=> GMP. 3',5'-Cyclic GMP + H2O <=> GMP (R01234, EC 3.1.4.17, 3.1.4.35). Catalysed by dual 3',5'-cyclic-AMP and -GMP phosphodiesterase 11: 105566605; calcium/calmodulin-dependent 3',5'-cyclic nucleotide phosphodiesterase: 105561932; retinal rod rhodopsin-sensitive cGMP 3',5'-cyclic phosphodiesterase subunit delta: PrBP (105558797); high affinity cGMP-specific 3',5'-cyclic phosphodiesterase 9: Pde9 (105561207); cGMP-specific 3',5'-cyclic phosphodiesterase, invertebrate: Pde6 (105564124); cGMP-dependent 3',5'-cyclic phosphodiesterase: 105570442.
Xanthosine 5'-phosphate <=> Xanthosine. Xanthosine 5'-phosphate + H2O <=> Xanthosine + Orthophosphate (R02719, EC 3.1.3.5). Catalysed by 5'-nucleotidase: Nt5b; 5'-nucleotidase: 105566893.
Xanthosine <=> Xanthine. Xanthosine + Orthophosphate <=> Xanthine + alpha-D-Ribose 1-phosphate (R02297, EC 2.4.2.1). Catalysed by purine-nucleoside phosphorylase: 105561732.
1,7-Dimethylxanthine <=> 1,7-Dimethyluric acid. 1,7-Dimethylxanthine + Oxygen + H2O <=> 1,7-Dimethyluric acid + Hydrogen peroxide (R07977, EC 1.17.3.2). Catalysed by xanthine dehydrogenase/oxidase: 105565564, 105570087.
dGTP <=> dGMP. dGTP + H2O <=> dGMP + Diphosphate (R01855, EC 3.6.1.-). Catalysed by XTP/dITP diphosphohydrolase: 105565059.
Deoxyguanosine <=> dGMP. ATP + Deoxyguanosine <=> ADP + dGMP (R01967, EC 2.7.1.145). Catalysed by deoxynucleoside kinase: 105567866.
Deoxyguanosine <=> dGMP. dGMP + H2O <=> Deoxyguanosine + Orthophosphate (R01968, EC 3.1.3.5, 3.1.3.89). Catalysed by 5'-nucleotidase: Nt5b; 5'-deoxynucleotidase: 105570969; 5'-nucleotidase: 105566893.
Deoxyguanosine <=> Guanine. Deoxyguanosine + Orthophosphate <=> Guanine + 2-Deoxy-D-ribose 1-phosphate (R01969, EC 2.4.2.1). Catalysed by purine-nucleoside phosphorylase: 105561732.
Dihydrofolate <=> Folate. Dihydrofolate + NAD+ <=> Folate + NADH + H+ (R02235, EC 1.5.1.3). Catalysed by dihydrofolate reductase: Dhfr.
Folate <=> Tetrahydrofolate. Tetrahydrofolate + 2 NAD+ <=> Folate + 2 NADH + 2 H+ (R00937, EC 1.5.1.3). Catalysed by dihydrofolate reductase: Dhfr.
Tetrahydrofolate <=> 10-Formyltetrahydrofolate. 10-Formyltetrahydrofolate + NADP+ + H2O <=> Tetrahydrofolate + CO2 + NADPH + H+ (R00941, EC 1.5.1.6). Catalysed by formyltetrahydrofolate dehydrogenase: 105562673.
Folinic acid <=> 5,10-Methenyltetrahydrofolate. ATP + Folinic acid + H+ <=> ADP + Orthophosphate + 5,10-Methenyltetrahydrofolate (R02301, EC 6.3.3.2). Catalysed by 5-formyltetrahydrofolate cyclo-ligase: Mthfs (105562678).
Tetrahydrofolate <=> 10-Formyltetrahydrofolate. L-Methionyl-tRNA + 10-Formyltetrahydrofolate <=> Tetrahydrofolate + N-Formylmethionyl-tRNA (R03940, EC 2.1.2.9). Catalysed by methionyl-tRNA formyltransferase: 105560984.
Tetrahydrofolate <=> 5,10-Methenyltetrahydrofolate. 5'-Phosphoribosylglycinamide + 5,10-Methenyltetrahydrofolate + H2O <=> 5'-Phosphoribosyl-N-formylglycinamide + Tetrahydrofolate (R04326, EC 2.1.2.2). Catalysed by phosphoribosylamine--glycine ligase / phosphoribosylglycinamide formyltransferase / phosphoribosylformylglycinamidine cyclo-ligase: Gart.
Folate <=> Tetrahydrofolate. Tetrahydrofolate + 2 NADP+ <=> Folate + 2 NADPH + 2 H+ (R00940, EC 1.5.1.3). Catalysed by dihydrofolate reductase: Dhfr.
Dihydrofolate <=> Folate. Dihydrofolate + NADP+ <=> Folate + NADPH + H+ (R02236, EC 1.5.1.3). Catalysed by dihydrofolate reductase: Dhfr.
Methanethiol <=> Hydrogen sulfide. Methanethiol + Oxygen + H2O <=> Hydrogen sulfide + Formaldehyde + Hydrogen peroxide (R01851, EC 1.8.3.4). Catalysed by methanethiol oxidase: 105562952.
AMP <=> Adenosine. ATP + Adenosine <=> ADP + AMP (R00185, EC 2.7.1.20). Catalysed by adenosine kinase: Adk3 (105558419).
Adenosine <=> Adenine. Adenosine + Orthophosphate <=> Adenine + alpha-D-Ribose 1-phosphate (R01561, EC 2.4.2.1). Catalysed by purine-nucleoside phosphorylase: 105561732.
AMP <=> Adenine. AMP + Diphosphate <=> Adenine + 5-Phospho-alpha-D-ribose 1-diphosphate (R00190, EC 2.4.2.7). Catalysed by adenine phosphoribosyltransferase: Aprt (105562975).
P1,P4-Bis(5'-adenosyl)tetraphosphate <=> ATP. P1,P4-Bis(5'-adenosyl)tetraphosphate + H2O <=> ATP + AMP (R00184, EC 3.6.1.17). Catalysed by bis(5'-nucleosidyl)-tetraphosphatase: Apf (105561993).
ATP <=> 3',5'-Cyclic AMP. ATP <=> 3',5'-Cyclic AMP + Diphosphate (R00089, EC 4.6.1.1). Catalysed by adenylate cyclase: ACXD; adenylate cyclase 2: Adcy2; adenylate cyclase 3: Ac3; adenylate cyclase 5: 105563054; adenylate cyclase 8: Adcy8; adenylate cyclase 9: Ac13E; adenylate cyclase 10: 105568713.
